One subsystem of miBC2022_Adlercreutzia_aquisgranensis_DSM108611-draft (thh32/MiMiC2), a genome-scale metabolic model of an organism or community that the file does not name: 10 reactions and 3 genes.

reaction | equation | compartment | EC | gene rule | PMID
Acetyl-CoA:carbon-dioxide ligase (ADP-forming) | ATP + Acetyl-CoA + H2CO3 -> H+ + ADP + Phosphate + Malonyl-CoA | cytosol | 6.4.1.2 | NODE_20_length_14967_cov_396.822968_5312_3972 | -
Malonyl-CoA:[acyl-carrier-protein] S-malonyltransferase | Malonyl-CoA + ACP -> CoA + Malonyl-acyl-carrierprotein- | cytosol | 2.3.1.86 | NODE_2_length_231501_cov_405.541759_181802_183490 or NODE_3_length_224018_cov_390.624977_219546_221111 | -
Octanoyl-[acyl-carrier protein]:malonyl-[acyl-carrier-protein] C-acyltransferase (decarboxylating) | H+ + Octanoyl-ACP + Malonyl-acyl-carrierprotein- -> CO2 + 3-oxodecanoyl-acp + ACP | cytosol | 2.3.1.86 | NODE_2_length_231501_cov_405.541759_181802_183490 or NODE_3_length_224018_cov_390.624977_219546_221111 | -
acetyl-CoA:[acyl-carrier-protein] S-acetyltransferase | Acetyl-CoA + ACP <-> CoA + Acetyl-ACP | cytosol | 2.3.1.86 | NODE_2_length_231501_cov_405.541759_181802_183490 or NODE_3_length_224018_cov_390.624977_219546_221111 | -
Acyl-[acyl-carrier-protein]:malonyl-[acyl-carrier-protein] C-acyltransferase (decarboxylating) | H+ + Malonyl-acyl-carrierprotein- + Acetyl-ACP -> CO2 + Acetoacetyl-ACP + ACP | cytosol | 2.3.1.86 | NODE_2_length_231501_cov_405.541759_181802_183490 or NODE_3_length_224018_cov_390.624977_219546_221111 | -
Tetradecanoyl-[acyl-carrier protein]:malonyl-[acyl-carrier-protein] C-acyltransferase (decarboxylating) | H+ + Myristoyl-ACP + Malonyl-acyl-carrierprotein- -> CO2 + 3-oxohexadecanoyl-acp + ACP | cytosol | 2.3.1.86 | NODE_2_length_231501_cov_405.541759_181802_183490 or NODE_3_length_224018_cov_390.624977_219546_221111 | -
dodecanoyl-[acyl-carrier-protein]:malonyl-[acyl-carrier-protein] C-acyltransferase (decarboxylating) | H+ + Dodecanoyl-ACP + Malonyl-acyl-carrierprotein- -> CO2 + 3-oxotetradecanoyl-acp + ACP | cytosol | 2.3.1.86 | NODE_2_length_231501_cov_405.541759_181802_183490 or NODE_3_length_224018_cov_390.624977_219546_221111 | -
butyryl-[acyl-carrier protein]:malonyl-[acyl-carrier-protein] C-acyltransferase (decarboxylating) | H+ + Butyryl-ACP + Malonyl-acyl-carrierprotein- -> CO2 + 3-Oxohexanoyl-[acp] + ACP | cytosol | 2.3.1.86 | NODE_2_length_231501_cov_405.541759_181802_183490 or NODE_3_length_224018_cov_390.624977_219546_221111 | -
Decanoyl-[acyl-carrier protein]:malonyl-[acyl-carrier-protein] C-acyltransferase (decarboxylating) | H+ + Decanoyl-ACP + Malonyl-acyl-carrierprotein- -> CO2 + 3-oxododecanoyl-acp + ACP | cytosol | 2.3.1.86 | NODE_2_length_231501_cov_405.541759_181802_183490 or NODE_3_length_224018_cov_390.624977_219546_221111 | -
hexanoyl-[acyl-carrier protein]:malonyl-[acyl-carrier-protein] C-acyltransferase (decarboxylating) | H+ + Hexanoyl-ACP + Malonyl-acyl-carrierprotein- -> CO2 + 3-oxooctanoyl-acp + ACP | cytosol | 2.3.1.86 | NODE_2_length_231501_cov_405.541759_181802_183490 or NODE_3_length_224018_cov_390.624977_219546_221111 | -

Subsystem: PWY66-429